The Consensus Genome-Scale Metabolic Model of Yeast (hongzhonglu/digital_cell_course): Glyoxylate and dicarboxylate metabolism
Organism: Saccharomyces cerevisiae S288C
7 reactions and 3 genes.

reaction | equation | compartment | EC | gene rule | PMID
r_0255: catalase | 2 hydrogen peroxide → 2 H2O + oxygen | cytoplasm | 1.11.1.6 | CTT1 [YGR088W] | 3536508
r_4164: oxalate:CoA ligase (AMP-forming) | ATP + coenzyme A + Oxalate ⇌ AMP + diphosphate + Oxalyl-CoA | peroxisome | 6.-.-.- | PCS60 [YBR222C] | -
r_4350: 2-phosphoglycolate phosphohydrolase | H2O + 2-phosphoglycolate → phosphate + glycolate | cytoplasm | 3.1.3.18 | - | -
r_4315: Glycolate:NAD+ oxidoreductase | NAD + glycolate ⇌ glyoxylate + H+ + NADH | cytoplasm | 1.1.1.26 | GOR1 [YNL274C] | -
r_4410: 3-oxalomalate glyoxylate-lyase (oxaloacetate-forming) | 3-oxalomalate(3-) ⇌ glyoxylate + oxaloacetate | cytoplasm | 4.1.3.13 | - | -
r_4571: seed:rxn00681 | coenzyme A + H+ + 2-hydroxyglutarate ⇌ glyoxylate + H2O + propionyl-CoA | cytoplasm | - | - | -
r_4582: malate/beta-methylmalate synthase | glyoxylate + H2O + propionyl-CoA → coenzyme A + H+ + (2R,3S)-3-methylmalate | cytoplasm | 2.3.3.- | - | -

Genes: CTT1, PCS60, GOR1